Terpenoid backbone biosynthesis - Staphylococcus aureus subsp. aureus SA268 (CA-MRSA)
KEGG pathway saug00900
Organism: Staphylococcus aureus subsp. aureus SA268 (CA-MRSA) (Prokaryotes > Bacteria > Bacilli > Staphylococcus)
Derived from the reference map by orthology, which does not show that the pathway is active here.
Class: Metabolism > Metabolism of terpenoids and polyketides

C10-C20 isoprenoid biosynthesis, bacteria (module M00364, complete in this genome):
Step 1: Dimethylallyl diphosphate + Isopentenyl diphosphate => Geranyl diphosphate. Dimethylallyl diphosphate + Isopentenyl diphosphate <=> Diphosphate + Geranyl diphosphate (R01658, EC 2.5.1.1). Catalysed by geranylgeranyl diphosphate synthase, type II: SA268_1480.
Step 2: Geranyl diphosphate + Isopentenyl diphosphate => trans,trans-Farnesyl diphosphate. Geranyl diphosphate + Isopentenyl diphosphate <=> Diphosphate + trans,trans-Farnesyl diphosphate (R02003, EC 2.5.1.10). Catalysed by geranylgeranyl diphosphate synthase, type II: SA268_1480.
Step 3: trans,trans-Farnesyl diphosphate + Isopentenyl diphosphate => Geranylgeranyl diphosphate. trans,trans-Farnesyl diphosphate + Isopentenyl diphosphate <=> Diphosphate + Geranylgeranyl diphosphate (R02061, EC 2.5.1.29). Catalysed by geranylgeranyl diphosphate synthase, type II: SA268_1480.

C5 isoprenoid biosynthesis, mevalonate pathway (module M00095, partly present):
Step 1: Acetyl-CoA <=> Acetoacetyl-CoA. 2 Acetyl-CoA <=> CoA + Acetoacetyl-CoA (R00238, EC 2.3.1.9). Catalysed by acetyl-CoA C-acetyltransferase: thl (SA268_0323), SA268_0529.
Step 2: Acetoacetyl-CoA + Acetyl-CoA => (S)-3-Hydroxy-3-methylglutaryl-CoA. (S)-3-Hydroxy-3-methylglutaryl-CoA + CoA <=> Acetyl-CoA + H2O + Acetoacetyl-CoA (R01978, EC 2.3.3.10). Catalysed by hydroxymethylglutaryl-CoA synthase: mvaS (SA268_2460).
Step 3: (S)-3-Hydroxy-3-methylglutaryl-CoA => (R)-Mevalonate. Reaction R02082. No gene is listed for this step.
Step 4: (R)-Mevalonate => (R)-5-Phosphomevalonate. ATP + (R)-Mevalonate <=> ADP + (R)-5-Phosphomevalonate (R02245, EC 2.7.1.36). Catalysed by mevalonate kinase: mvaK1 (SA268_0544).
Step 5: (R)-5-Phosphomevalonate => (R)-5-Diphosphomevalonate. ATP + (R)-5-Phosphomevalonate <=> ADP + (R)-5-Diphosphomevalonate (R03245, EC 2.7.4.2). Catalysed by phosphomevalonate kinase: mvaK2 (SA268_0546).
Step 6: (R)-5-Diphosphomevalonate => Isopentenyl diphosphate. ATP + (R)-5-Diphosphomevalonate <=> ADP + Orthophosphate + Isopentenyl diphosphate + CO2 (R01121, EC 4.1.1.33). Catalysed by diphosphomevalonate decarboxylase: mvaD (SA268_0545).
Step 7: Isopentenyl diphosphate <=> Dimethylallyl diphosphate (R01123, EC 5.3.3.2). Catalysed by isopentenyl-diphosphate Delta-isomerase: fni (SA268_2249).

Further reactions:
- (S)-3-Hydroxy-3-methylglutaryl-CoA <=> (R)-Mevalonate. (R)-Mevalonate + CoA + 2 NAD+ <=> (S)-3-Hydroxy-3-methylglutaryl-CoA + 2 NADH + 2 H+ (R02081, EC 1.1.1.88). Catalysed by hydroxymethylglutaryl-CoA reductase: mvaA (SA268_2459).
- 4-(Cytidine 5'-diphospho)-2-C-methyl-D-erythritol => 2-Phospho-4-(cytidine 5'-diphospho)-2-C-methyl-D-erythritol. 4-(Cytidine 5'-diphospho)-2-C-methyl-D-erythritol + ATP <=> 2-Phospho-4-(cytidine 5'-diphospho)-2-C-methyl-D-erythritol + ADP (R05634, EC 2.7.1.148). Catalysed by 4-diphosphocytidyl-2-C-methyl-D-erythritol kinase: ispE (SA268_0446).
- trans,trans-Farnesyl diphosphate => di-trans,poly-cis-Undecaprenyl diphosphate. trans,trans-Farnesyl diphosphate + 8 Isopentenyl diphosphate <=> di-trans,poly-cis-Undecaprenyl diphosphate + 8 Diphosphate (R06447, EC 2.5.1.31). Catalysed by undecaprenyl diphosphate synthase: uppS (SA268_1152).
- trans,trans-Farnesyl diphosphate => all-trans-Heptaprenyl diphosphate. trans,trans-Farnesyl diphosphate + 4 Isopentenyl diphosphate <=> all-trans-Heptaprenyl diphosphate + 4 Diphosphate (R09247, EC 2.5.1.30). Catalysed by heptaprenyl diphosphate synthase component 1: SA268_1365; heptaprenyl diphosphate synthase component 2: SA268_1363.

Modules complete in this genome:
- C10-C20 isoprenoid biosynthesis, bacteria (M00364)
